Cardiolipin Biosynthesis CL(10:0/i-14:0/i-14:0/22:0) (SMP0181247, PW182939)

Organism: Homo sapiens
Category: Metabolic

Description
Cardiolipin (CL) is an important component of the inner mitochondrial membrane where it constitutes about 20% of the total lipid composition. It is essential for the optimal function of numerous enzymes that are involved in mitochondrial energy metabolism (Wikipedia). Cardiolipin biosynthesis occurs mainly in the mitochondria, but there also exists an alternative synthesis route for CDP-diacylglycerol that takes place in the endoplasmic reticulum. This second route may supplement this pathway. All membrane-localized enzymes are coloured dark green in the image. First, dihydroxyacetone phosphate (or glycerone phosphate) from glycolysis is used by the cytosolic enzyme glycerol-3-phosphate dehydrogenase [NAD(+)] to synthesize sn-glycerol 3-phosphate. Second, the mitochondrial outer membrane enzyme glycerol-3-phosphate acyltransferase esterifies an acyl-group to the sn-1 position of sn-glycerol 3-phosphate to form 1-acyl-sn-glycerol 3-phosphate (lysophosphatidic acid or LPA). Third, the enzyme 1-acyl-sn-glycerol-3-phosphate acyltransferase converts LPA into phosphatidic acid (PA or 1,2-diacyl-sn-glycerol 3-phosphate) by esterifying an acyl-group to the sn-2 position of the glycerol backbone. PA is then transferred to the inner mitochondrial membrane to continue cardiolipin synthesis. Fourth, magnesium-dependent phosphatidate cytidylyltransferase catalyzes the conversion of PA into CDP-diacylglycerol. Fifth, CDP-diacylglycerol--glycerol-3-phosphate 3-phosphatidyltransferase synthesizes phosphatidylglycerophosphate (PGP). Sixth, phosphatidylglycerophosphatase and protein-tyrosine phosphatase dephosphorylates PGP to form phosphatidylglycerol (PG). Last, cardiolipin synthase catalyzes the synthesis of cardiolipin by transferring a phosphatidyl group from a second CDP-diacylglycerol to PG. It requires a divalent metal cation cofactor.

Reactions among these elements
1. Dihydroxyacetone phosphate + NADH => Glycerol 3-phosphate + NAD; enzyme: Glycerol-3-phosphate dehydrogenase [NAD(+)], cytoplasmic (GPD1)
2. Decanoyl-CoA + Glycerol 3-phosphate => Coenzyme A + LysoPA(10:0/0:0); enzyme: Glycerol-3-phosphate acyltransferase (GPAM), glycerol-3-phosphate acyltransferase
3. LysoPA(10:0/0:0) + Isotetradecanoyl-CoA => Coenzyme A + PA(10:0/i-14:0); enzyme: 1-Acyl-sn-glycerol-3-phosphate acyltransferase epsilon

Proteins
Glycerol-3-phosphate dehydrogenase [NAD(+)], cytoplasmic (GPD1, P21695); 1-Acyl-sn-glycerol-3-phosphate acyltransferase epsilon (AGPAT5, Q9NUQ2); Phosphatidate cytidylyltransferase 2 (CDS2, O95674); CDP-diacylglycerol--glycerol-3-phosphate 3-phosphatidyltransferase, mitochondrial (PGS1, Q32NB8); Phosphatidylglycerophosphatase and protein-tyrosine phosphatase 1 (PTPMT1, Q8WUK0); Cardiolipin synthase (CRLS1, Q9UJA2); Glycerol-3-phosphate acyltransferase

Genes in the diagram
GPAM

Metabolites
Coenzyme A; Cytidine monophosphate; Cytidine triphosphate; Decanoyl-CoA; Dihydroxyacetone phosphate; Glycerol 3-phosphate; Hydrogen Ion; Isotetradecanoyl-CoA; LysoPA(10:0/0:0); NAD; NADH; PA(10:0/i-14:0); PG(16:0/16:0); Phosphate; Pyrophosphate; Water

References
PMID 16678169, PMID 21173190, PMID 22409430, PMID 16460752, PMID 24549054, PMID 7772607, PMID 14702039, PMID 17974005